Pyruvate metabolism in an organism or community that the file does not name
Subsystem of SRR9275262.asm1 (Gibbons-Lab/2021_microbiome_course_data), a genome-scale metabolic model of an organism or community that the file does not name. It holds 18 reactions and 23 genes.
The model file names no subsystems; reactions are grouped by the subsystem or pathway that their identifiers have in BiGG, VMH, KEGG or MetaCyc, so a group may be only a fragment of its pathway.

1. AADb
   Acetate + ATP <=> Acetyl-adenylate + Diphosphate  (cytosol)
   Genes: k141_26_72

2. AADa
   Acetyl-adenylate + CoA <=> Acetyl-CoA + AMP  (cytosol)
   Genes: k141_26_72

3. Acetaldehyde dehydrogenase (acetylating), EC 1.2.1.10
   Acetaldehyde + CoA + NAD+ <=> Acetyl-CoA + H+ + NADH  (cytosol)
   Genes: k141_109_19 or k141_36_69
   Rhea 23288, 23289; KEGG R00228; MetaNetX MNXR95210

4. Phosphotransacetylase, EC 2.3.1.8
   Acetyl-CoA + Phosphate <=> Acetyl phosphate + CoA  (cytosol)
   Genes: k141_145_16 or k141_97_61 or k141_9_78
   Rhea 19521, 19522; KEGG R00230; MetaNetX MNXR103319

5. Acetate kinase, EC 2.7.2.1, 2.7.2.15
   Acetate + ATP <=> Acetyl phosphate + ADP  (cytosol)
   Genes: k141_61_43 or k141_97_62
   Rhea 11352, 11353; KEGG R00315; MetaNetX MNXR95269

6. Succinyl-CoA:acetate CoA transferase, EC 2.8.3.18
   Acetate + Succinyl-CoA <=> Acetyl-CoA + Succinate  (cytosol)
   Genes: k141_12_278
   Rhea 35711, 35712; KEGG R10343; MetaNetX MNXR104636

7. 2-alpha-Hydroxyethylthiamine diphosphate lipoamide
   Hydroxy ethyl Thiamin diphosphate + Lipoamide <=> S-Acetyldihydrolipoamide + Thiamine diphosphate  (cytosol)

8. Acetyl-CoA synthetase, EC 6.2.1.1
   Acetate + ATP + CoA => Acetyl-CoA + AMP + Diphosphate  (cytosol)
   Genes: k141_26_72
   Rhea 23176, 23177; KEGG R00235; MetaNetX MNXR95413

9. Aldose reductase (acetol)
   Acetol cytosol + H+ + NADPH => (S)-Propane-1,2-diol + NADP+  (cytosol)
   Genes: k141_109_19
   MetaNetX MNXR95789

10. D-lactate dehydrogenase, EC 1.1.1.28
   D-Lactate + NAD+ <=> H+ + NADH + Pyruvate  (cytosol)
   Genes: k141_161_5
   Rhea 16369, 16370; KEGG R00704; MetaNetX MNXR101037

11. D3AIBT
   D-3-Amino-isobutanoate + Pyruvate <=> 2-Methyl-3-oxopropanoate + L-Alanine  (cytosol)

12. Pyruvate formate lyase, EC 2.3.1.54
   CoA + Pyruvate => Acetyl-CoA + Formate  (cytosol)
   Genes: k141_61_84 or k141_94_9 or (k141_61_83 and k141_61_84) or (k141_94_10 and k141_94_9)
   Rhea 11844, 11845; KEGG R00212; MetaNetX MNXR102514

13. Pyruvate flavodoxin oxidoreductase, EC 1.2.7.-, 1.2.7.1
   CoA + Flavodoxin (oxidized) - obsolete + H+ + Pyruvate => Acetyl-CoA + CO2 + Flavodoxin (reduced) - obsolete  (cytosol)
   Genes: k141_100_15 and k141_131_12
   KEGG R10866; MetaNetX MNXR102515

14. Sodium transport out via ABC system, EC 3.6.3.15, 3.6.3.7
   ATP [cytosol] + H2O [cytosol] + Sodium [cytosol] => ADP [cytosol] + H+ [cytosol] + Sodium [extracellular space] + Phosphate [cytosol]
   Genes: k141_30_102 or (k141_92_4 and k141_92_5)
   Rhea 14633, 14634; MetaNetX MNXR101802

15. Oxaloacetate decarboxylase, EC 1.1.1.38, 1.1.1.40, 4.1.1.3
   H+ + Oxaloacetate => CO2 + Pyruvate  (cytosol)
   Genes: k141_145_16 or k141_161_16 or (k141_143_294 and k141_161_16)
   Rhea 15641, 15642; KEGG R00217; MetaNetX MNXR102097

16. Oxaloacetate decarboxylase sodium pump
   H+ [cytosol] + 2 Sodium [cytosol] + Oxaloacetate [cytosol] => CO2 [cytosol] + 2 Sodium [periplasm] + Pyruvate [cytosol]
   Genes: k141_161_16 and k141_6_10
   MetaNetX MNXR102098

17. Alcohol dehydrogenase  reverse rxn  acetaldehyde   ethanol, EC 1.1.1.1, 1.1.1.71
   Acetaldehyde + H+ + NADH <=> Ethanol + NAD+  (cytosol)
   Genes: k141_78_12
   Rhea 25290, 25291; KEGG R00754; MetaNetX MNXR95725

18. Alcohol dehydrogenase (ethanol), EC 1.1.1.1, 1.1.1.71
   Ethanol + NAD+ <=> Acetaldehyde + H+ + NADH  (cytosol)
   Genes: k141_109_19 or k141_36_69
   Rhea 25290, 25291; KEGG R00754; MetaNetX MNXR95725

Genes: k141_26_72, k141_109_19, k141_36_69, k141_61_43, k141_97_62, k141_78_12, k141_161_5, k141_30_102, k141_92_4, k141_92_5, k141_145_16, k141_161_16, k141_143_294, k141_6_10, k141_61_84, k141_94_9, k141_61_83, k141_94_10, k141_100_15, k141_131_12, k141_97_61, k141_9_78, k141_12_278